Pyruvate metabolism in Clostridioides difficile CF5
Subsystem of 699036.5 (emmamglass/PATHGENN), a genome-scale metabolic model of Clostridioides difficile CF5. It holds 10 reactions and 30 genes.
The model file names no subsystems; reactions are grouped by the subsystem or pathway that their identifiers have in BiGG, VMH, KEGG or MetaCyc, so a group may be only a fragment of its pathway.
The model names genes by KEGG entries, such as pdc:CDIF630_03933. These are probably homologs, not this organism's own genes.

1. (R)-S-Lactoylglutathione methylglyoxal-lyase (isomerizing), EC 4.4.1.5
   (R)-S-Lactoylglutathione <=> GSH + 2-Oxopropanal  (cytosol)
   Genes: pdc:CDIF630_03933 or cdf:CD630_11340 or efc:EFAU004_01644 or pdu:PDUR_27595 or gfe:Gferi_04810

2. Glyoxalase Ii, EC 3.1.2.6
   H2O + (R)-S-Lactoylglutathione <=> GSH + H+ + D-Lactate  (cytosol)
   Genes: cck:Ccar_10345 or cno:NT01CX_1846 or sdp:NCTC12225_02604 or dpi:BN4_11624 or cdf:CD630_27420 or paej:H70737_11670 or roc:HF520_14930 or ckl:CKL_3322 or mhaz:BHR79_00365 or asul:DFR86_10350 or amal:I607_02915 or haxi:HAALTHF_35130n or aaq:AOC05_04190 or hals:D7D81_11320

3. Lactate Racemase, EC 5.1.2.1
   L-Lactate <=> D-Lactate  (cytosol)
   Genes: cdf:CD630_11700

4. D-Lactate Dehydrogenase, EC 1.1.1.28
   NAD + D-Lactate <=> NADH + Pyruvate + H+  (cytosol)
   Genes: cdf:CD630_03940

5. NTP:pyruvate O2-phosphotransferase, EC 2.7.1.40
   NTP + Pyruvate <=> NDP + Phosphoenolpyruvate + H+  (cytosol)
   Genes: cdc:CD196_3170

6. Pyruvate Formate Lyase, EC 2.3.1.54
   CoA + Pyruvate <=> Acetyl-CoA + Formate  (cytosol)
   Genes: pca:Pcar_1397 or dhy:DESAM_21113 or cale:FDN13_05170 or cdf:CD630_07590

7. Acetyl-CoA hydrolase, EC 3.1.2.1
   H2O + Acetyl-CoA => CoA + Acetate + H+  (cytosol)
   Genes: rle:pRL90030

8. 'malic' enzyme, EC 1.1.1.38, 1.1.1.39
   L-Malate + NAD <=> NADH + CO2 + Pyruvate  (cytosol)
   Genes: pdc:CDIF630_01141

9. Ppdk, EC 2.7.9.1
   ATP + Phosphate + Pyruvate => PPi + AMP + Phosphoenolpyruvate + 2 H+  (cytosol)
   Genes: cdc:CD196_2254

10. ATP:pyruvate, water phosphotransferase, EC 2.7.9.2
   H2O + ATP + Pyruvate => Phosphate + AMP + Phosphoenolpyruvate + 3 H+  (cytosol)
   Genes: bsu:BSU35190